Pathway: Metabolic pathways - Nocardia farcinica IFM 10152 (part 8 of 9)
KEGG pathway nfa01100
Organism: Nocardia farcinica IFM 10152 (Prokaryotes > Bacteria > Actinomycetota > Nocardia)
Derived from the reference map by orthology, which does not show that the pathway is active here.

Further reactions:
meso-2,6-Diaminoheptanedioate <=> UDP-N-acetylmuramoyl-L-alanyl-gamma-D-glutamyl-meso-2,6-diaminopimelate. ATP + UDP-N-acetylmuramoyl-L-alanyl-D-glutamate + meso-2,6-Diaminoheptanedioate <=> ADP + Orthophosphate + UDP-N-acetylmuramoyl-L-alanyl-gamma-D-glutamyl-meso-2,6-diaminopimelate (R02788, EC 6.3.2.13). Catalysed by UDP-N-acetylmuramoyl-L-alanyl-D-glutamate--2,6-diaminopimelate ligase: murE (NFA_17610).
UDP-N-acetylmuramoyl-L-alanyl-gamma-D-glutamyl-meso-2,6-diaminopimelate <=> UDP-N-acetylmuramoyl-L-alanyl-D-glutamyl-6-carboxy-L-lysyl-D-alanyl-D-alanine. ATP + UDP-N-acetylmuramoyl-L-alanyl-gamma-D-glutamyl-meso-2,6-diaminopimelate + D-Alanyl-D-alanine <=> ADP + Orthophosphate + UDP-N-acetylmuramoyl-L-alanyl-D-glutamyl-6-carboxy-L-lysyl-D-alanyl-D-alanine (R04617, EC 6.3.2.10). Catalysed by UDP-N-acetylmuramoyl-tripeptide--D-alanyl-D-alanine ligase: murF (NFA_17620).
UDP-N-acetylmuramoyl-L-alanyl-D-glutamyl-6-carboxy-L-lysyl-D-alanyl-D-alanine <=> Undecaprenyl-diphospho-N-acetylmuramoyl-L-alanyl-D-glutamyl-meso-2,6-diaminopimeloyl-D-alanyl-D-alanine. UDP-N-acetylmuramoyl-L-alanyl-D-glutamyl-6-carboxy-L-lysyl-D-alanyl-D-alanine + di-trans,poly-cis-Undecaprenyl phosphate <=> UMP + Undecaprenyl-diphospho-N-acetylmuramoyl-L-alanyl-D-glutamyl-meso-2,6-diaminopimeloyl-D-alanyl-D-alanine (R05630, EC 2.7.8.13). Catalysed by phospho-N-acetylmuramoyl-pentapeptide-transferase: mraY (NFA_17630).
Undecaprenyl-diphospho-N-acetylmuramoyl-L-alanyl-D-glutamyl-meso-2,6-diaminopimeloyl-D-alanyl-D-alanine <=> Undecaprenyl-diphospho-N-acetylmuramoyl-(N-acetylglucosamine)-L-alanyl-D-glutamyl-meso-2,6-diaminopimeloyl-D-alanyl-D-alanine. Undecaprenyl-diphospho-N-acetylmuramoyl-L-alanyl-D-glutamyl-meso-2,6-diaminopimeloyl-D-alanyl-D-alanine + UDP-N-acetyl-alpha-D-glucosamine <=> Undecaprenyl-diphospho-N-acetylmuramoyl-(N-acetylglucosamine)-L-alanyl-D-glutamyl-meso-2,6-diaminopimeloyl-D-alanyl-D-alanine + UDP (R05032, EC 2.4.1.227). Catalysed by UDP-N-acetylglucosamine--N-acetylmuramyl-(pentapeptide) pyrophosphoryl-undecaprenol N-acetylglucosamine transferase: murG (NFA_17660).
UDP-glucose <=> D-Glucose 1-phosphate. UDP-glucose + H2O <=> UMP + D-Glucose 1-phosphate (R00287, EC 3.6.1.9). Catalysed by nucleoside triphosphate diphosphatase: NFA_48740.
Sucrose <=> D-Glucose + D-Fructose. Sucrose + H2O <=> D-Fructose + D-Glucose (R00801, EC 3.2.1.20). Catalysed by alpha-glucosidase: NFA_13150.
alpha,alpha-Trehalose <=> D-Glucose. alpha,alpha-Trehalose + H2O <=> 2 D-Glucose (R00010, EC 3.2.1.28). Catalysed by alpha,alpha-trehalase: NFA_14020.
UDP-glucose <=> alpha,alpha'-Trehalose 6-phosphate. UDP-glucose + alpha-D-Glucose 6-phosphate <=> UDP + alpha,alpha'-Trehalose 6-phosphate (R02737, EC 2.4.1.15). Catalysed by trehalose 6-phosphate synthase: NFA_5470.
Cellobiose <=> D-Glucose. Cellobiose + H2O <=> 2 D-Glucose (R00306, EC 3.2.1.21). Catalysed by beta-glucosidase: NFA_29580, NFA_34000; beta-glucosidase: NFA_26190.
Cellodextrin <=> Cellobiose. Cellodextrin + (n-2) H2O <=> (n-2) D-Glucose + Cellobiose (R02887, EC 3.2.1.21). Catalysed by beta-glucosidase: NFA_29580, NFA_34000; beta-glucosidase: NFA_26190.
beta-D-Glucoside <=> D-Glucose. beta-D-Glucoside + H2O <=> D-Glucose + ROH (R03527, EC 3.2.1.21). Catalysed by beta-glucosidase: NFA_29580, NFA_34000; beta-glucosidase: NFA_26190.
D-Glucuronolactone <=> D-Glucarate. D-Glucuronolactone + NAD+ + 2 H2O <=> D-Glucarate + NADH + H+ (R02957, EC 1.2.1.3). Catalysed by aldehyde dehydrogenase (NAD+): NFA_12040, NFA_12210, NFA_46630, NFA_54770.
D-Glucarate <=> 5-Dehydro-4-deoxy-D-glucarate. D-Glucarate <=> 5-Dehydro-4-deoxy-D-glucarate + H2O (R02752, EC 4.2.1.40). Catalysed by glucarate dehydratase: NFA_35070.
5-Dehydro-4-deoxy-D-glucarate <=> 2,5-Dioxopentanoate. 5-Dehydro-4-deoxy-D-glucarate <=> 2,5-Dioxopentanoate + H2O + CO2 (R02279, EC 4.2.1.41). Catalysed by 5-dehydro-4-deoxyglucarate dehydratase: NFA_35040.
D-Glucarate <=> 2-Dehydro-3-deoxy-D-glucarate. D-Glucarate <=> 2-Dehydro-3-deoxy-D-glucarate + H2O (R08056, EC 4.2.1.40). Catalysed by glucarate dehydratase: NFA_35070.
L-Xylulose <=> L-Xylulose 1-phosphate. ATP + L-Xylulose <=> ADP + L-Xylulose 1-phosphate (R01902, EC 2.7.1.5). Catalysed by rhamnulokinase: NFA_32950.
O-Succinyl-L-homoserine <=> 2-Oxobutanoate. O-Succinyl-L-homoserine + H2O <=> 2-Oxobutanoate + Succinate + Ammonia (R00999, EC 2.5.1.48). Catalysed by cystathionine gamma-synthase: metB.
O-Succinyl-L-homoserine <=> L-Homocysteine. O-Succinyl-L-homoserine + Hydrogen sulfide <=> L-Homocysteine + Succinate (R01288, EC 2.5.1.48, 2.5.1.-). Catalysed by cystathionine gamma-synthase: metB; O-succinylhomoserine sulfhydrylase: metZ (NFA_53590).
Indole-3-acetaldehyde <=> Indole-3-acetate. Indole-3-acetaldehyde + NAD+ + H2O <=> Indole-3-acetate + NADH + H+ (R02678, EC 1.2.1.3). Catalysed by aldehyde dehydrogenase (NAD+): NFA_12040, NFA_12210, NFA_46630, NFA_54770.
(Indol-3-yl)acetamide <=> Indole-3-acetate. (Indol-3-yl)acetamide + H2O <=> Indole-3-acetate + Ammonia (R03096, EC 3.5.1.4). Catalysed by amidase: NFA_18760, NFA_28320, NFA_33260, NFA_7560.
3-Indoleacetonitrile <=> Indole-3-acetate. 3-Indoleacetonitrile + 2 H2O <=> Indole-3-acetate + Ammonia (R03093, EC 3.5.5.1). Catalysed by nitrilase: NFA_32690.
Phenylacetyl-CoA <=> Phenylacetic acid. Phenylacetyl-CoA + H2O <=> Phenylacetic acid + CoA (R09840, EC 3.1.2.-). Catalysed by acyl-CoA thioesterase: NFA_21530.
3-Oxoadipate <=> 2-Maleylacetate. 3-Oxoadipate + NAD+ <=> 2-Maleylacetate + NADH + H+ (R02988, EC 1.3.1.32). Catalysed by maleylacetate reductase: NFA_43640.
3-Oxoadipate <=> 2-Maleylacetate. 3-Oxoadipate + NADP+ <=> 2-Maleylacetate + NADPH + H+ (R02989, EC 1.3.1.32). Catalysed by maleylacetate reductase: NFA_43640.
3-Hydroxyanthranilate <=> Cinnavalininate. 2 3-Hydroxyanthranilate + 4 Oxygen <=> Cinnavalininate + 2 Superoxide + 2 Hydrogen peroxide + 2 H+ (R02670, EC 1.11.1.21, 1.11.1.6). Catalysed by catalase: katB (NFA_27070), katC (NFA_55390); catalase-peroxidase: katG.
Nicotinate D-ribonucleotide <=> Nicotinate. Nicotinate D-ribonucleotide + Diphosphate + ADP + Orthophosphate <=> Nicotinate + 5-Phospho-alpha-D-ribose 1-diphosphate + ATP + H2O + H+ (R01724, EC 6.3.4.21). Catalysed by nicotinate phosphoribosyltransferase: pncB (NFA_10850).
Nicotinate <=> Nicotinamide. Nicotinamide + H2O <=> Nicotinate + Ammonia (R01268, EC 3.5.1.19). Catalysed by nicotinamidase/pyrazinamidase: pncA (NFA_10840).
Nicotinate D-ribonucleotide <=> Deamino-NAD+. Deamino-NAD+ + H2O <=> AMP + Nicotinate D-ribonucleotide (R03004, EC 3.6.1.22, 3.6.1.9). Catalysed by NAD+ diphosphatase: NFA_45350; nucleoside triphosphate diphosphatase: NFA_48740.
Nicotinate D-ribonucleotide <=> Nicotinate D-ribonucleoside. Nicotinate D-ribonucleotide + H2O <=> Nicotinate D-ribonucleoside + Orthophosphate (R03346, EC 3.1.3.5). Catalysed by 5'-nucleotidase: nagD.
Nicotinate D-ribonucleoside <=> Nicotinate. Nicotinate D-ribonucleoside + Orthophosphate <=> Nicotinate + alpha-D-Ribose 1-phosphate + H+ (R02295, EC 2.4.2.1). Catalysed by purine-nucleoside phosphorylase: NFA_9610.
NAD+ <=> NADP+. ATP + NAD+ <=> ADP + NADP+ (R00104, EC 2.7.1.23). Catalysed by NAD+ kinase: NFA_19970.
NAD+ <=> Nicotinamide. NAD+ + Histone N6-acetyl-L-lysine + H2O <=> Nicotinamide + Histone-L-lysine + O-Acetyl-ADP-ribose + H+ (R10633, EC 2.3.1.286). Catalysed by NAD-dependent protein deacetylase/lipoamidase: NFA_44580.
NAD+ <=> Nicotinamide. NAD+ + Protein N6-acetyl-L-lysine + H2O <=> Nicotinamide + Protein lysine + O-Acetyl-ADP-ribose + H+ (R10634, EC 2.3.1.286). Catalysed by NAD-dependent protein deacetylase/lipoamidase: NFA_44580.
NAD+ <=> NADP+. NADPH + NAD+ + H+ <=> NADP+ + NADH + H+ (R13176, EC 7.1.1.1). Catalysed by proton-translocating NAD(P)+ transhydrogenase subunit alpha: pntAa (NFA_10130), pntAb (NFA_10140); proton-translocating NAD(P)+ transhydrogenase subunit beta: pntB (NFA_10150).
dGDP <=> dGTP. dGTP + Pyruvate <=> dGDP + Phosphoenolpyruvate (R01858, EC 2.7.1.40). Catalysed by pyruvate kinase: pykA.
dGDP <=> dGMP. ATP + dGMP <=> ADP + dGDP (R02090, EC 2.7.4.8). Catalysed by guanylate kinase: gmk, NFA_7000.
dCDP <=> dCMP. ATP + dCMP <=> ADP + dCDP (R01665, EC 2.7.4.25). Catalysed by CMP/dCMP kinase: cmk.
Links Enzyme N6-(lipoyl)lysine + 4-Methyl-2-oxopentanoate and [Dihydrolipoyllysine-residue (2-methylpropanoyl)transferase] S-(3-methylbutanoyl)dihydrolipoyllysine. 4-Methyl-2-oxopentanoate + Enzyme N6-(lipoyl)lysine <=> [Dihydrolipoyllysine-residue (2-methylpropanoyl)transferase] S-(3-methylbutanoyl)dihydrolipoyllysine + CO2 (R01702, EC 1.2.4.4). Catalysed by 2-oxoisovalerate dehydrogenase E1 component subunit alpha: NFA_10210; 2-oxoisovalerate dehydrogenase E1 component subunit beta: NFA_10220; 2-oxoisovalerate dehydrogenase E1 component: NFA_35780.
L-Alanine <=> Pyruvate. L-Alanine + NAD+ + H2O <=> Pyruvate + Ammonia + NADH + H+ (R00396, EC 1.4.1.1). Catalysed by alanine dehydrogenase: NFA_16250.
L-Alanine <=> D-Alanine (R00401, EC 5.1.1.1). Catalysed by alanine racemase: alr (NFA_8790).
L-Citrulline <=> L-Arginine. L-Arginine + H2O <=> L-Citrulline + Ammonia (R00552, EC 3.5.3.6). Catalysed by arginine deiminase: NFA_32780, NFA_49090.
4-Guanidinobutanamide <=> 4-Guanidinobutanoate. 4-Guanidinobutanamide + H2O <=> 4-Guanidinobutanoate + Ammonia (R03180, EC 3.5.1.4). Catalysed by amidase: NFA_18760, NFA_28320, NFA_33260, NFA_7560.
Indole <=> L-Tryptophan. L-Serine + Indole <=> L-Tryptophan + H2O (R00674, EC 4.2.1.20). Catalysed by tryptophan synthase alpha chain: trpA; tryptophan synthase beta chain: trpB.
Pyridoxal phosphate <=> Pyridoxamine phosphate. Pyridoxamine phosphate + H2O + Oxygen <=> Pyridoxal phosphate + Ammonia + Hydrogen peroxide (R00277, EC 1.4.3.5). Catalysed by pyridoxamine 5'-phosphate oxidase: NFA_6600.
D-Gluconic acid <=> 6-Phospho-D-gluconate. ATP + D-Gluconic acid <=> ADP + 6-Phospho-D-gluconate (R01737, EC 2.7.1.12). Catalysed by gluconokinase: NFA_23660.
O-Phospho-L-serine <=> L-Cysteine. O-Phospho-L-serine + Hydrogen sulfide <=> L-Cysteine + Orthophosphate (R07274, EC 2.5.1.47). Catalysed by cysteine synthase: NFA_51510, PNF1_580.
O-Phospho-L-serine <=> S-Sulfo-L-cysteine. O-Phospho-L-serine + Thiosulfate <=> S-Sulfo-L-cysteine + Orthophosphate (R12092, EC 2.8.5.1). Catalysed by S-sulfo-L-cysteine synthase (3-phospho-L-serine-dependent): PNF1_240, PNF1_800.
Thiamine <=> 5-(2-Hydroxyethyl)-4-methylthiazole + 4-Amino-5-hydroxymethyl-2-methylpyrimidine. Thiamine + H2O <=> 4-Amino-5-hydroxymethyl-2-methylpyrimidine + 5-(2-Hydroxyethyl)-4-methylthiazole + H+ (R02133, EC 3.5.99.2). Catalysed by thiaminase (transcriptional activator TenA): NFA_14600.
4-Amino-5-aminomethyl-2-methylpyrimidine <=> 4-Amino-5-hydroxymethyl-2-methylpyrimidine. 4-Amino-5-aminomethyl-2-methylpyrimidine + H2O <=> 4-Amino-5-hydroxymethyl-2-methylpyrimidine + Ammonia (R09993, EC 3.5.99.2). Catalysed by thiaminase (transcriptional activator TenA): NFA_14600.
Tryptamine <=> Indole-3-acetaldehyde. Tryptamine + H2O + Oxygen <=> Indole-3-acetaldehyde + Ammonia + Hydrogen peroxide (R02173, EC 1.4.3.4). Catalysed by monoamine oxidase: NFA_26430, NFA_30780.
Androstenedione <=> Androsta-1,4-diene-3,17-dione. Androstenedione + Acceptor <=> Androsta-1,4-diene-3,17-dione + Reduced acceptor (R09884, EC 1.3.99.4). Catalysed by 3-oxosteroid 1-dehydrogenase: NFA_22440, NFA_40910, NFA_4630.
Androsta-1,4-diene-3,17-dione <=> 9alpha-Hydroxyandrosta-1,4-diene-3,17-dione. Androsta-1,4-diene-3,17-dione + 2 Reduced ferredoxin + 2 H+ + Oxygen <=> 9alpha-Hydroxyandrosta-1,4-diene-3,17-dione + 2 Oxidized ferredoxin + H2O (R09860, EC 1.14.15.30). Catalysed by 3-ketosteroid 9alpha-monooxygenase subunit A: NFA_22480, NFA_33560, NFA_33740, NFA_4750; 3-ketosteroid 9alpha-monooxygenase subunit B: NFA_40990, NFA_50680.
3-Hydroxy-9,10-secoandrosta-1,3,5(10)-triene-9,17-dione <=> 3,4-Dihydroxy-9,10-secoandrosta-1,3,5(10)-triene-9,17-dione. 3-Hydroxy-9,10-secoandrosta-1,3,5(10)-triene-9,17-dione + Reduced FMN + Oxygen <=> 3,4-Dihydroxy-9,10-secoandrosta-1,3,5(10)-triene-9,17-dione + FMN + H2O (R09819, EC 1.14.14.12). Catalysed by 3-hydroxy-9,10-secoandrosta-1,3,5(10)-triene-9,17-dione monooxygenase: NFA_22470, NFA_33590, NFA_33730, NFA_4740; 3-hydroxy-9,10-secoandrosta-1,3,5(10)-triene-9,17-dione monooxygenase reductase component: NFA_40950, NFA_4710.
3,4-Dihydroxy-9,10-secoandrosta-1,3,5(10)-triene-9,17-dione <=> 3-Hydroxy-5,9,17-trioxo-4,5:9,10-disecoandrosta-1(10),2-dien-4-oate. 3,4-Dihydroxy-9,10-secoandrosta-1,3,5(10)-triene-9,17-dione + Oxygen <=> 3-Hydroxy-5,9,17-trioxo-4,5:9,10-disecoandrosta-1(10),2-dien-4-oate (R04597, EC 1.13.11.25). Catalysed by 3,4-dihydroxy-9,10-secoandrosta-1,3,5(10)-triene-9,17-dione 4,5-dioxygenase: NFA_40980, NFA_4720.
3-Hydroxy-5,9,17-trioxo-4,5:9,10-disecoandrosta-1(10),2-dien-4-oate <=> 3-[(3aS,4S,7aS)-7a-Methyl-1,5-dioxo-octahydro-1H-inden-4-yl]propanoate. 3-Hydroxy-5,9,17-trioxo-4,5:9,10-disecoandrosta-1(10),2-dien-4-oate + H2O <=> 3-[(3aS,4S,7aS)-7a-Methyl-1,5-dioxo-octahydro-1H-inden-4-yl]propanoate + (2Z,4Z)-2-Hydroxyhexa-2,4-dienoate (R09883, EC 3.7.1.17). Catalysed by 4,5:9,10-diseco-3-hydroxy-5,9,17-trioxoandrosta-1(10),2-diene-4-oate hydrolase: NFA_4730.
3-[(3aS,4S,7aS)-7a-Methyl-1,5-dioxo-octahydro-1H-inden-4-yl]propanoate <=> 3-[(3aS,4S,7aS)-7a-Methyl-1,5-dioxo-octahydro-1H-inden-4-yl]propanoyl-CoA. ATP + 3-[(3aS,4S,7aS)-7a-Methyl-1,5-dioxo-octahydro-1H-inden-4-yl]propanoate + CoA <=> AMP + Diphosphate + 3-[(3aS,4S,7aS)-7a-Methyl-1,5-dioxo-octahydro-1H-inden-4-yl]propanoyl-CoA (R10769, EC 6.2.1.41). Catalysed by HIP---CoA ligase: NFA_4830.
Androstenedione <=> 5alpha-Androstane-3,17-dione. 5alpha-Androstane-3,17-dione + NADP+ <=> Androstenedione + NADPH + H+ (R10242, EC 1.3.1.22). Catalysed by 3-oxo-5-alpha-steroid 4-dehydrogenase 1: NFA_45190.
Thymine <=> Thymidine. Thymidine + Orthophosphate <=> Thymine + 2-Deoxy-D-ribose 1-phosphate (R01570, EC 2.4.2.2, 2.4.2.4). Catalysed by thymidine phosphorylase: deoA (NFA_9510); purine/pyrimidine-nucleoside phosphorylase: NFA_15710.
dTTP <=> dTMP. dTTP + H2O <=> dTMP + Diphosphate (R11323, EC 3.6.1.9, 3.6.1.-). Catalysed by nucleoside triphosphate diphosphatase: NFA_48740; nucleoside triphosphate pyrophosphatase: NFA_9920.
Thymidine <=> dTMP. dTMP + H2O <=> Thymidine + Orthophosphate (R01569, EC 3.1.3.5). Catalysed by 5'-nucleotidase: nagD.
7,8-Diaminononanoate <=> 8-Amino-7-(carboxyamino)nonanoate. 7,8-Diaminononanoate + CO2 <=> 8-Amino-7-(carboxyamino)nonanoate (R12933, EC 6.3.3.3). Catalysed by dethiobiotin synthetase: bioD.
Pimeloyl-CoA <=> 6-Carboxyhex-2-enoyl-CoA. Pimeloyl-CoA + NAD+ <=> 6-Carboxyhex-2-enoyl-CoA + NADH + H+ (R05311, EC 1.3.1.62). Catalysed by pimeloyl-CoA dehydrogenase large subunit: fadE40 (NFA_46750); pimeloyl-CoA dehydrogenase small subunit: fadE46 (NFA_54210).
3-Hydroxypimeloyl-CoA <=> 3-Oxopimeloyl-CoA. 3-Hydroxypimeloyl-CoA + NAD+ <=> 3-Oxopimeloyl-CoA + NADH + H+ (R05305, EC 1.1.1.35). Catalysed by 3-hydroxyacyl-CoA dehydrogenase / enoyl-CoA hydratase / 3-hydroxybutyryl-CoA epimerase: fadB.
3-Oxopimeloyl-CoA <=> Glutaryl-CoA. 3-Oxopimeloyl-CoA + CoA <=> Glutaryl-CoA + Acetyl-CoA (R05586, EC 2.3.1.16). Catalysed by acetyl-CoA acyltransferase: fadA2, fadA3, NFA_20950, fadA8, fadA9, fadA12.
Biotin <=> Biotinyl-5'-AMP. ATP + Biotin <=> Diphosphate + Biotinyl-5'-AMP (R01074, EC 6.3.4.15). Catalysed by BirA family transcriptional regulator, biotin operon repressor / biotin---[acetyl-CoA-carboxylase] ligase: birA (NFA_9950).
Biotinyl-5'-AMP <=> Holo-[carboxylase]. Biotinyl-5'-AMP + Apo-[carboxylase] <=> AMP + Holo-[carboxylase] (R05145, EC 6.3.4.15). Catalysed by BirA family transcriptional regulator, biotin operon repressor / biotin---[acetyl-CoA-carboxylase] ligase: birA.
Urea <=> Urea-1-carboxylate. ATP + Urea + HCO3- <=> ADP + Orthophosphate + Urea-1-carboxylate (R00774, EC 6.3.4.6). Catalysed by urea/guanidine carboxylase: NFA_22190.
Urea-1-carboxylate <=> CO2. Urea-1-carboxylate + H2O <=> 2 CO2 + 2 Ammonia (R00005, EC 3.5.1.54). Catalysed by allophanate hydrolase: NFA_22180.
Urea <=> HCO3-. Urea + 2 H2O <=> HCO3- + 2 Ammonia (R13420, EC 3.5.1.5). Catalysed by urease subunit alpha: ureC (NFA_25260); urease subunit beta: ureB (NFA_25250); urease subunit gamma: ureA (NFA_25240).
HCO3- <=> CO2. HCO3- + H+ <=> CO2 + H2O (R10092, EC 4.2.1.1). Catalysed by carbonic anhydrase: NFA_37150, NFA_4300, PNF1_540.
ADP-glucose <=> alpha-Maltose 1-phosphate. ADP-glucose + D-Glucose 1-phosphate <=> ADP + alpha-Maltose 1-phosphate (R11530, EC 2.4.1.342). Catalysed by alpha-maltose-1-phosphate synthase: NFA_47250.
alpha-Maltose 1-phosphate <=> Amylose. alpha-Maltose 1-phosphate + Amylose(n) <=> Orthophosphate + Amylose(n+2) (R09994, EC 2.4.99.16). Catalysed by starch synthase (maltosyl-transferring): NFA_10790.
Maltose <=> D-Glucose. Maltose + H2O <=> 2 D-Glucose (R00028, EC 3.2.1.20). Catalysed by alpha-glucosidase: NFA_13150.
Tetrahydrobiopterin <=> 4a-Hydroxytetrahydrobiopterin. L-Phenylalanine + Tetrahydrobiopterin + Oxygen <=> L-Tyrosine + 4a-Hydroxytetrahydrobiopterin (R07211, EC 1.14.16.1). Catalysed by phenylalanine-4-hydroxylase: NFA_9410.
4a-Hydroxytetrahydrobiopterin <=> Dihydrobiopterin. 4a-Hydroxytetrahydrobiopterin <=> Dihydrobiopterin + H2O (R04734, EC 4.2.1.96). Catalysed by 4a-hydroxytetrahydrobiopterin dehydratase: NFA_27510, NFA_47610.
Tetrahydrobiopterin <=> 7,8-Dihydrobiopterin. Tetrahydrobiopterin + NADP+ <=> 7,8-Dihydrobiopterin + NADPH + H+ (R11765, EC 1.5.1.3). Catalysed by dihydrofolate reductase: dfrA.
O-Acetyl-L-serine <=> S-Sulfo-L-cysteine. O-Acetyl-L-serine + Thiosulfate <=> S-Sulfo-L-cysteine + Acetate (R03132, EC 2.5.1.144). Catalysed by S-sulfo-L-cysteine synthase (O-acetyl-L-serine-dependent): NFA_25640.
Naringenin 7-O-beta-D-glucoside <=> Naringin. Naringin + H2O <=> Naringenin 7-O-beta-D-glucoside + beta-L-Rhamnose (R13064, EC 3.2.1.40). Catalysed by alpha-L-rhamnosidase: NFA_34020.
Naringenin <=> Naringenin 7-O-beta-D-glucoside. Naringenin 7-O-beta-D-glucoside + H2O <=> Naringenin + beta-D-Glucose (R13081, EC 3.2.1.21). Catalysed by beta-glucosidase: NFA_29580, NFA_34000; beta-glucosidase: NFA_26190.
Tyramine <=> 4-Hydroxyphenylacetaldehyde. Tyramine + H2O + Oxygen <=> 4-Hydroxyphenylacetaldehyde + Ammonia + Hydrogen peroxide (R02382, EC 1.4.3.21, 1.4.3.4). Catalysed by monoamine oxidase: NFA_26430, NFA_30780; primary-amine oxidase: NFA_27860.
1,3-Diaminopropane <=> 3-Aminopropanal. 1,3-Diaminopropane + Oxygen + H2O <=> 3-Aminopropanal + Ammonia + Hydrogen peroxide (R03139, EC 1.4.3.21). Catalysed by primary-amine oxidase: NFA_27860.
Ectoine <=> 5-Hydroxyectoine. Ectoine + 2-Oxoglutarate + Oxygen <=> 5-Hydroxyectoine + Succinate + CO2 (R08050, EC 1.14.11.55). Catalysed by ectoine hydroxylase: ectD (NFA_27190).
(S)-4-Hydroxymandelonitrile <=> Dhurrin. Dhurrin + H2O <=> (S)-4-Hydroxymandelonitrile + beta-D-Glucose (R10035, EC 3.2.1.21). Catalysed by beta-glucosidase: NFA_29580, NFA_34000; beta-glucosidase: NFA_26190.
Sphinganine <=> Dihydroceramide. Dihydroceramide + H2O <=> Fatty acid + Sphinganine (R06518, EC 3.5.1.23). Catalysed by neutral ceramidase: NFA_6470.
Phytosphingosine <=> Phytoceramide. Phytoceramide + H2O <=> Fatty acid + Phytosphingosine (R06528, EC 3.5.1.23). Catalysed by neutral ceramidase: NFA_6470.
Reduced FMN <=> FMN. Reduced FMN + NADP+ <=> FMN + NADPH + H+ (R05706, EC 1.5.1.38). Catalysed by FMN reductase: NFA_23490, NFA_54320.
Reduced FMN <=> Dimethylbenzimidazole. Reduced FMN + Oxygen <=> Dimethylbenzimidazole + D-Erythrose 4-phosphate + H2O (R09083, EC 1.13.11.79). Catalysed by 5,6-dimethylbenzimidazole synthase: NFA_46050.
2-Hydroxyhepta-2,4-dienedioate <=> 2,4-Dihydroxyhept-2-enedioate. 2-Hydroxyhepta-2,4-dienedioate + H2O <=> 2,4-Dihydroxyhept-2-enedioate (R06897, EC 4.2.1.-). Catalysed by 2-oxo-hept-3-ene-1,7-dioate hydratase: NFA_27750.
2-Oxohept-3-enedioate <=> 2,4-Dihydroxyhept-2-enedioate. 2-Oxohept-3-enedioate + H2O <=> 2,4-Dihydroxyhept-2-enedioate (R04132, EC 4.2.1.-). Catalysed by 2-oxo-hept-3-ene-1,7-dioate hydratase: NFA_27750.
Formaldehyde <=> Formate. 2 Formaldehyde + H2O <=> Formate + Methanol (R00614, EC 1.2.98.1). Catalysed by formaldehyde dismutase / methanol dehydrogenase: NFA_22240.
S-(Hydroxymethyl)glutathione <=> S-Formylglutathione. S-(Hydroxymethyl)glutathione + NAD+ <=> S-Formylglutathione + NADH + H+ (R06983, EC 1.1.1.284). Catalysed by S-(hydroxymethyl)glutathione dehydrogenase / alcohol dehydrogenase: NFA_12770, NFA_16040.
Methylamine <=> N-Methyl-L-glutamate. Methylamine + L-Glutamate <=> Ammonia + N-Methyl-L-glutamate (R01586, EC 2.1.1.21). Catalysed by methylamine---glutamate N-methyltransferase subunit A: NFA_21030; methylamine---glutamate N-methyltransferase subunit B: NFA_21020; methylamine---glutamate N-methyltransferase subunit C: NFA_21010.
Dopamine <=> 3,4-Dihydroxyphenylacetaldehyde. Dopamine + H2O + Oxygen <=> 3,4-Dihydroxyphenylacetaldehyde + Ammonia + Hydrogen peroxide (R04300, EC 1.4.3.21, 1.4.3.4). Catalysed by monoamine oxidase: NFA_26430, NFA_30780; primary-amine oxidase: NFA_27860.
Dopamine <=> 3-Methoxytyramine. S-Adenosyl-L-methionine + Dopamine <=> S-Adenosyl-L-homocysteine + 3-Methoxytyramine (R04301, EC 2.1.1.6). Catalysed by catechol O-methyltransferase: NFA_25320.
3-Methoxytyramine <=> 3-Methoxy-4-hydroxyphenylacetaldehyde. 3-Methoxytyramine + H2O + Oxygen <=> 3-Methoxy-4-hydroxyphenylacetaldehyde + Hydrogen peroxide + Ammonia (R04890, EC 1.4.3.4). Catalysed by monoamine oxidase: NFA_26430, NFA_30780.
Homovanillate <=> 3,4-Dihydroxyphenylacetate. S-Adenosyl-L-methionine + 3,4-Dihydroxyphenylacetate <=> S-Adenosyl-L-homocysteine + Homovanillate (R03304, EC 2.1.1.6). Catalysed by catechol O-methyltransferase: NFA_25320.
5-Oxoproline <=> L-Glutamate. ATP + 5-Oxoproline + 2 H2O <=> ADP + Orthophosphate + L-Glutamate (R00251, EC 3.5.2.9). Catalysed by 5-oxoprolinase (ATP-hydrolysing) subunit A: NFA_56540.
Propanoate <=> Propanoyl-CoA. ATP + Propanoate + CoA <=> AMP + Diphosphate + Propanoyl-CoA (R00925, EC 6.2.1.1, 6.2.1.17). Catalysed by acetyl-CoA synthetase: NFA_17920, NFA_24050, NFA_3550, NFA_41510; propionyl-CoA synthetase: NFA_6660.
Propanoate <=> Propanoyl phosphate. ATP + Propanoate <=> ADP + Propanoyl phosphate (R01353, EC 2.7.2.1). Catalysed by acetate kinase: ackA.
D-Tagatose 6-phosphate <=> D-Tagatose 1,6-bisphosphate. D-Tagatose 6-phosphate + ATP <=> D-Tagatose 1,6-bisphosphate + ADP (R03236, EC 2.7.1.11). Catalysed by ATP-dependent phosphofructokinase / diphosphate-dependent phosphofructokinase: pfkA.
myo-Inositol 4-phosphate <=> myo-Inositol. myo-Inositol 4-phosphate + H2O <=> myo-Inositol + Orthophosphate (R01186, EC 3.1.3.25). Catalysed by myo-inositol-1(or 4)-monophosphatase: NFA_15800, NFA_18510, NFA_37570.
4-Aminobutyraldehyde <=> 4-Aminobutanoate. 4-Aminobutyraldehyde + NADP+ + H2O <=> 4-Aminobutanoate + NADPH + H+ (R01986, EC 1.2.1.3). Catalysed by aldehyde dehydrogenase (NAD+): NFA_12040, NFA_12210, NFA_46630, NFA_54770.
4-Aminobutyraldehyde <=> 4-Aminobutanoate. 4-Aminobutyraldehyde + NAD+ + H2O <=> 4-Aminobutanoate + NADH + H+ (R02549, EC 1.2.1.19, 1.2.1.3). Catalysed by aldehyde dehydrogenase (NAD+): NFA_12040, NFA_12210, NFA_46630, NFA_54770; aminobutyraldehyde dehydrogenase: NFA_12730.
N-Methylputrescine <=> 1-Methylpyrrolinium. N-Methylputrescine + Oxygen + H+ <=> 1-Methylpyrrolinium + Hydrogen peroxide + Ammonia (R04027, EC 1.4.3.21). Catalysed by primary-amine oxidase: NFA_27860.
Putrescine <=> N-Acetylputrescine. Acetyl-CoA + Putrescine <=> CoA + N-Acetylputrescine (R01154, EC 2.3.1.57). Catalysed by diamine N-acetyltransferase: NFA_22170, NFA_27360.
Putrescine <=> 4-Aminobutyraldehyde. Putrescine + Pyruvate <=> 4-Aminobutyraldehyde + L-Alanine (R08714, EC 2.6.1.113). Catalysed by putrescine---pyruvate transaminase: NFA_37950.
L-Noradrenaline <=> 3,4-Dihydroxymandelaldehyde. L-Noradrenaline + H2O + Oxygen <=> 3,4-Dihydroxymandelaldehyde + Ammonia + Hydrogen peroxide (R02532, EC 1.4.3.4). Catalysed by monoamine oxidase: NFA_26430, NFA_30780.
3,4-Dihydroxymandelaldehyde <=> L-Adrenaline. L-Adrenaline + H2O + Oxygen <=> 3,4-Dihydroxymandelaldehyde + Methylamine + Hydrogen peroxide (R02919, EC 1.4.3.4). Catalysed by monoamine oxidase: NFA_26430, NFA_30780.
L-Adrenaline <=> L-Metanephrine. S-Adenosyl-L-methionine + L-Adrenaline <=> S-Adenosyl-L-homocysteine + L-Metanephrine (R02920, EC 2.1.1.6). Catalysed by catechol O-methyltransferase: NFA_25320.
L-Metanephrine <=> 3-Methoxy-4-hydroxyphenylglycolaldehyde. L-Metanephrine + H2O + Oxygen <=> 3-Methoxy-4-hydroxyphenylglycolaldehyde + Hydrogen peroxide + Methylamine (R04894, EC 1.4.3.4). Catalysed by monoamine oxidase: NFA_26430, NFA_30780.
3,4-Dihydroxymandelaldehyde <=> 3,4-Dihydroxyphenylethyleneglycol. 3,4-Dihydroxyphenylethyleneglycol + NAD+ <=> 3,4-Dihydroxymandelaldehyde + NADH + H+ (R04880, EC 1.1.1.1). Catalysed by alcohol dehydrogenase: NFA_35620; S-(hydroxymethyl)glutathione dehydrogenase / alcohol dehydrogenase: NFA_12770, NFA_16040; alcohol dehydrogenase, propanol-preferring: NFA_22650, NFA_28910, NFA_35090, NFA_45080.
3,4-Dihydroxyphenylethyleneglycol <=> 3-Methoxy-4-hydroxyphenylethyleneglycol. S-Adenosyl-L-methionine + 3,4-Dihydroxyphenylethyleneglycol <=> S-Adenosyl-L-homocysteine + 3-Methoxy-4-hydroxyphenylethyleneglycol (R04881, EC 2.1.1.6). Catalysed by catechol O-methyltransferase: NFA_25320.
3,4-Dihydroxymandelate <=> 3-Methoxy-4-hydroxymandelate. S-Adenosyl-L-methionine + 3,4-Dihydroxymandelate <=> S-Adenosyl-L-homocysteine + 3-Methoxy-4-hydroxymandelate (R04887, EC 2.1.1.6). Catalysed by catechol O-methyltransferase: NFA_25320.
L-Noradrenaline <=> L-Normetanephrine. S-Adenosyl-L-methionine + L-Noradrenaline <=> S-Adenosyl-L-homocysteine + L-Normetanephrine (R02534, EC 2.1.1.6). Catalysed by catechol O-methyltransferase: NFA_25320.
L-Normetanephrine <=> 3-Methoxy-4-hydroxyphenylglycolaldehyde. L-Normetanephrine + H2O + Oxygen <=> 3-Methoxy-4-hydroxyphenylglycolaldehyde + Ammonia + Hydrogen peroxide (R04893, EC 1.4.3.4). Catalysed by monoamine oxidase: NFA_26430, NFA_30780.
N-Methylhydantoin <=> N-Carbamoylsarcosine. ATP + N-Methylhydantoin + 2 H2O <=> ADP + Orthophosphate + N-Carbamoylsarcosine (R03187, EC 3.5.2.14). Catalysed by N-methylhydantoinase A: NFA_21940; N-methylhydantoinase B: NFA_21950.
L-Glutamate 5-semialdehyde <=> L-Glutamate. L-Glutamate 5-semialdehyde + NAD+ + H2O <=> L-Glutamate + NADH + H+ (R00245, EC 1.2.1.88). Catalysed by 1-pyrroline-5-carboxylate dehydrogenase: NFA_47480.
3'-Phosphoadenylyl sulfate <=> Adenylyl sulfate. 3'-Phosphoadenylyl sulfate + H2O <=> Adenylyl sulfate + Orthophosphate (R00508, EC 3.1.3.7). Catalysed by 3'(2'), 5'-bisphosphate nucleotidase: NFA_33910; bifunctional oligoribonuclease and PAP phosphatase NrnA: NFA_40640.
UDP-L-arabinose <=> UDP-L-arabinofuranose (R09009, EC 5.4.99.9). Catalysed by UDP-galactopyranose mutase: glf.
sn-Glycerol 3-phosphate <=> Glycerol. sn-Glycerol 3-phosphate + H2O <=> Glycerol + Orthophosphate (R00841, EC 3.1.3.21). Catalysed by glycerol-1-phosphatase: NFA_19940.
sn-Glycerol 3-phosphate <=> Glycerone phosphate. sn-Glycerol 3-phosphate + NAD+ <=> Glycerone phosphate + NADH + H+ (R00842, EC 1.1.1.94). Catalysed by glycerol-3-phosphate dehydrogenase (NAD(P)+): NFA_42060.
sn-Glycerol 3-phosphate <=> Glycerone phosphate. sn-Glycerol 3-phosphate + NADP+ <=> Glycerone phosphate + NADPH + H+ (R00844, EC 1.1.1.94). Catalysed by glycerol-3-phosphate dehydrogenase (NAD(P)+): NFA_42060.
sn-Glycerol 3-phosphate <=> Glycerol. ATP + Glycerol <=> ADP + sn-Glycerol 3-phosphate (R00847, EC 2.7.1.30). Catalysed by glycerol kinase: glpK (NFA_9710).
sn-Glycerol 3-phosphate <=> Glycerone phosphate. sn-Glycerol 3-phosphate + FAD <=> Glycerone phosphate + FADH2 (R00848, EC 1.1.5.3). Catalysed by glycerol-3-phosphate dehydrogenase: glpD2 (NFA_13430), glpD (NFA_9720).
Acylglycerone phosphate <=> O-Alkylglycerone phosphate. Acylglycerone phosphate + Long-chain alcohol <=> O-Alkylglycerone phosphate + Long-chain acid anion (R04311, EC 2.5.1.26). Catalysed by alkyldihydroxyacetonephosphate synthase: NFA_13450.
1,2-Diacyl-sn-glycerol <=> Phosphatidate. ATP + 1,2-Diacyl-sn-glycerol <=> ADP + Phosphatidate (R02240, EC 2.7.1.107). Catalysed by diacylglycerol kinase (ATP): NFA_13460.
3-(Methylthio)propanoate <=> 1,2-Dihydroxy-5-(methylthio)pent-1-en-3-one. 1,2-Dihydroxy-5-(methylthio)pent-1-en-3-one + Oxygen <=> 3-(Methylthio)propanoate + Formate + CO (R07363, EC 1.13.11.53). Catalysed by 1,2-dihydroxy-3-keto-5-methylthiopentene dioxygenase: NFA_14460, NFA_45450.
Ethanolamine <=> Acetaldehyde. Ethanolamine <=> Acetaldehyde + Ammonia (R00749, EC 4.3.1.7). Catalysed by ethanolamine ammonia-lyase large subunit: eutB (NFA_21870); ethanolamine ammonia-lyase small subunit: eutC (NFA_21880).
CDP-diacylglycerol <=> Phosphatidylglycerophosphate. CDP-diacylglycerol + sn-Glycerol 3-phosphate <=> CMP + Phosphatidylglycerophosphate (R01801, EC 2.7.8.5). Catalysed by CDP-diacylglycerol---glycerol-3-phosphate 3-phosphatidyltransferase: pgsA2 (NFA_38580).
CDP-diacylglycerol + Phosphatidylglycerol <=> Cardiolipin. Phosphatidylglycerol + CDP-diacylglycerol <=> Cardiolipin + CMP (R02030, EC 2.7.8.41). Catalysed by cardiolipin synthase (CMP-forming): pgsA1 (NFA_24840).
D-Glucose 6-phosphate <=> D-Glucose. ATP + D-Glucose <=> ADP + D-Glucose 6-phosphate (R00299, EC 2.7.1.2). Catalysed by glucokinase: NFA_17130, NFA_51900.
D-Glucose 6-phosphate <=> D-Fructose 6-phosphate (R00771, EC 5.3.1.9). Catalysed by glucose-6-phosphate isomerase: pgi.
D-Glucose 6-phosphate <=> 1D-myo-Inositol 3-phosphate (R07324, EC 5.5.1.4). Catalysed by myo-inositol-1-phosphate synthase: NFA_55520.
